Histidine metabolism in an organism or community that the file does not name
Subsystem of Thioalkalivibrio_SEED_model (Leosair/MetNet), a genome-scale metabolic model of an organism or community that the file does not name. It holds 12 reactions and 18 genes.
The model file names no subsystems; reactions are grouped by the subsystem or pathway that their identifiers have in BiGG, VMH, KEGG or MetaCyc, so a group may be only a fragment of its pathway.

reaction | equation | compartment | EC | gene rule | PMID
5-Amino-2-oxopentanoate:2-oxoglutarate aminotransferase | 2-Oxoglutarate + L-histidinol-phosphate <=> L-Glutamate + imidazole acetol-phosphate | cytosol_0 | 2.6.1.9 | unknown gene and (fig.6666666.1085916.peg.1476 or fig.6666666.1085916.peg.3560 or fig.6666666.1085916.peg.2431) | -
N-Formimino-L-glutamate formiminohydrolase | L-Glutamate + Formamide => H2O + N-Formimino-L-glutamate | cytosol_0 | 3.5.3.8 | fig.6666666.1085916.peg.2845 | -
5-Formiminotetrahydrofolate:L-glutamate N-formiminotransferase | L-Glutamate + 5-Formiminotetrahydrofolate <=> Tetrahydrofolate + N-Formimino-L-glutamate | cytosol_0 | 2.1.2.5 | fig.6666666.1085916.peg.227 | -
1 5 phospho D ribosyl ATP diphosphate phospho alpha D ribosyl transferase | ATP + PRPP => PPi + H+ + Phosphoribosyl-ATP | cytosol_0 | 2.4.2.17 | unknown gene and (fig.6666666.1085916.peg.856 or fig.6666666.1085916.peg.1522) | -
Phosphoribosyl-ATP pyrophosphohydrolase | H2O + Phosphoribosyl-ATP => PPi + 2 H+ + Phosphoribosyl-AMP | cytosol_0 | 3.6.1.31 | fig.6666666.1085916.peg.3366 and fig.6666666.1085916.peg.3365 | -
1-(5-phospho-D-ribosyl)-AMP 1,6-hydrolase | H2O + Phosphoribosyl-AMP <=> phosphoribosylformiminoaicar-phosphate | cytosol_0 | 3.5.4.19 | fig.6666666.1085916.peg.3365 and fig.6666666.1085916.peg.3366 | -
N 5 Phospho D ribosylformimino 5 amino 1 5 phospho D ribosyl 4 imidazolecarboxamide ketol isomerase | H+ + phosphoribosylformiminoaicar-phosphate <=> phosphoribulosylformimino-AICAR-phosphate | cytosol_0 | 5.3.1.16 | fig.6666666.1085916.peg.3363 | -
Imidazole-glycerol-3-phosphate synthase | L-Glutamine + phosphoribulosylformimino-AICAR-phosphate => L-Glutamate + 2 H+ + D-erythro-imidazol-glycerol-phosphate + AICAR | cytosol_0 | 2.4.2.-, 4.1.3.-, 4.3.2.10 | fig.6666666.1085916.peg.3364 and unknown gene | -
D-erythro-1-(Imidazol-4-yl)glycerol 3-phosphate hydro-lyase | D-erythro-imidazol-glycerol-phosphate => H2O + imidazole acetol-phosphate | cytosol_0 | 4.2.1.19 | fig.6666666.1085916.peg.3361 | -
L-Histidinol-phosphate phosphohydrolase | H2O + L-histidinol-phosphate => Phosphate + L-Histidinol | cytosol_0 | 3.1.3.15 | fig.6666666.1085916.peg.340 or fig.6666666.1085916.peg.1283 | -
N-Formyl-L-aspartate amidohydrolase | H2O + N-Formyl-L-aspartate <=> L-Aspartate + Formate | cytosol_0 | 3.5.1.15, 3.5.1.8 | fig.6666666.1085916.peg.1616 | -
Imidazole acetaldehyde:NAD+ oxidoreductase | H2O + NAD + Imidazole acetaldehyde => NADH + 2 H+ + 4-Imidazoleacetate | cytosol_0 | 1.2.1.3 | fig.6666666.1085916.peg.1866 or fig.6666666.1085916.peg.553 or fig.6666666.1085916.peg.1768 | -